One subsystem of AGORA2 Escherichia coli O104 H4 str Ec11 5603, a genome-scale metabolic model of Escherichia coli O104 H4 str Ec11 5603, version 2.01: 13 reactions and 7 genes.

reaction | equation | compartment | EC | gene rule | PMID
N-Acetyl-D-galactosaminyl-(N-acetylneuraminyl)-D-galactosyl-D-glucosylceramide Hydrolase | N-Acetyl-D-galactosaminyl-1,4-beta-N-acetylneuraminyl-2,3-alpha-D- galactosyl-1,4-beta-D-glucosylceramide + Water <=> N-acetylneuraminate + GA2 | cytosol | - | WP_000871517.1 | -
(N-Acetylneuraminyl)-D-galactosyl-D-glucosylceramide hydrolase | beta-D-Galactosyl-1,4-beta-D-glucosylceramide + N-acetylneuraminate <=> alpha-N-acetylneuraminosyl-(2->3)-beta-D-galactosyl-(1->4)-beta-D-glucosylceramide(1-) + Water | cytosol | - | WP_000871517.1 | -
beta-D-Galactosyl-1,4-beta-D-glucosylceramide galactohydrolase | beta-D-Galactosyl-1,4-beta-D-glucosylceramide + Water <=> D-Galactose + D-glucosyl-N-acylsphingosine | cytosol | - | BAE71_RS03495 | -
beta-D-Galactosyl-1,4-beta-D-glucosylceramide galactohydrolase | beta-D-Galactosyl-1,4-beta-D-glucosylceramide + Water <=> beta D-Galactose + D-glucosyl-N-acylsphingosine | cytosol | - | BAE71_RS03495 | -
Phosphatidate Phosphatase | ceramide 1-phosphate(2-) + Water => N-acylsphingosine + hydrogenphosphate | cytosol | 3.1.3.4 | WP_001299673.1 | -
Sphingomyelin Synthase (Homo Sapiens) | N-acylsphingosine + Phosphatidylcholine => diglyceride + sphingomyelin betaine | cytosol | - | WP_000461657.1 | -
Sphingomyelin Phosphodiesterase | Water + sphingomyelin betaine => choline phosphate(1-) + N-acylsphingosine + proton | cytosol | 3.1.4.12 | BAE71_RS00570 | -
S-Adenosyl-L-Methionine:Phosphodimethylethanolamine N-Methyltransferase | Phosphodimethylethanolamine + S-Adenosyl-L-methionine <=> S-Adenosyl-L-homocysteine + choline phosphate(1-) | cytosol | 2.1.1.103 | WP_000139040.1 | -
S-Adenosyl-L-Methionine:Methylethanolamine Phosphate N-Methyltransferase | N-methylethanolaminium phosphate(1-) + S-Adenosyl-L-methionine <=> Phosphodimethylethanolamine + S-Adenosyl-L-homocysteine + 2 proton | cytosol | 2.1.1.103 | WP_000139040.1 | -
Phosphatidate Phosphatase | Water + sphingosine 1-phosphate(1-) => hydrogenphosphate + sphingosine(1+) | cytosol | 3.1.3.4 | WP_001299673.1 | -
Sialidase, Cytosol (Neu2) | N-acetylneuraminosyl-D-galactosyl-N-acetyl-D-galactosaminyl-(N-acetylneuraminosyl)-D-galactosyl-D-glucosylceramide dianion + Water => N-acetylneuraminate + ganglioside GM1 | cytosol | - | WP_000871517.1 | -
Serine C-Palmitoyltransferase | proton + Palmitoyl-CoA (n-C16:0CoA) + L-serine => (2S)-1-hydroxy-3-oxooctadecan-2-aminium + Carbon dioxide + Coenzyme A | cytosol | 2.3.1.50 | WP_000184831.1 | -
3-Sn-Phosphatidate Phosphohydrolase Sphingolipid Metabolism | Water + (2S,3R)-2-azaniumyl-3-hydroxyoctadecyl phosphate => hydrogenphosphate + sphinganine(1+) | cytosol | 3.1.3.4 | WP_001299673.1 | -

Genes: WP_000871517.1, BAE71_RS03495, WP_001299673.1, BAE71_RS00570, WP_000184831.1, WP_000461657.1, WP_000139040.1

Subsystem: Sphingolipid metabolism